One subsystem of Phenylobacterium-zucineum (paromita98/RECONSTRUCTION-OF-GENOME-SCALE-METABOLIC-MODEL), a genome-scale metabolic model of Phenylobacterium zucineum: 3 reactions and 1 gene.

- NH3 + ATP + L-Glutamate → H+ + ADP + Phosphate + L-Glutamine in the cytosol. L-Glutamate:ammonia ligase (ADP-forming) (EC 6.3.1.2), encoded by NC_011144_1_1775431_1774046. KEGG R00253; MetaNetX MNXR100024.
- NH3 + ATP + Undecaprenyl-diphospho-N-acetylmuramoyl-(N-acetylglucosamine)-L-alanyl-D-glutamyl-L-lysyl-D-alanyl-D-alanine → H+ + ADP + Phosphate + Undecaprenyl-diphospho-N-acetylmuramoyl-(N-acetylglucosamine)-L-alanyl-D-glutaminyl-L-lysyl-D-alanyl-D-alanine in the cytosol. glutamine synthetase, putative (EC 6.3.1.2), encoded by NC_011144_1_1775431_1774046.
- NH3 + ATP + Undecaprenyl-diphospho-N-acetylmuramoyl--N-acetylglucosamine-L-ala-D-glu-meso-2-6-diaminopimeloyl-D-ala-D-ala → H+ + ADP + Phosphate + Undecaprenyl-diphospho-N-acetylmuramoyl-(N-acetylglucosamine)-L-alanyl-D-glutaminyl-meso-2,6-diaminopimeloyl-D-alanyl-D-alanine in the cytosol. glutamine synthetase, putative (EC 6.3.1.2), encoded by NC_011144_1_1775431_1774046.

Subsystem: L-glutamine biosynthesis I